# 2-Oxocarboxylic acid metabolism - Lacticaseibacillus paracasei BL23
KEGG pathway lcb01210
Organism: Lacticaseibacillus paracasei BL23 (Prokaryotes > Bacteria > Bacilli > Lacticaseibacillus)
Genes are placed on KEGG's reference pathway by orthology. The organism may not use every step.
Class: Pathway map

2-Oxocarboxylic acids, also called 2-oxo acids and alpha-keto acids, are the most elementary set of metabolites that includes pyruvate (2-oxopropanoate), 2-oxobutanoate, oxaloacetate (2-oxosuccinate) and 2-oxoglutarate. This diagram illustrates the architecture of chain extension and modification reaction modules for 2-oxocarboxylic acids. The chain extension module RM001 is a tricarboxylic pathway where acetyl-CoA derived carbon is used to extend the chain length by one. The chain modification modules RM002 (including RM032) and RM033, together with a reductive amination step (RC00006 or RC00036), generate basic and branched-chain amino acids, respectively. The modification module RM030 is used in the biosynthesis of glucosinolates, a class of plant secondary metabolites, for conversion to oxime followed by addition of thio-glucose moiety. Furthermore, the chain extension from 2-oxoadipate to 2-oxosuberate is followed by coenzyme B biosynthesis in methonogenic archaea.

Reactions
Pyruvate => (S)-2-Acetolactate. (S)-2-Acetolactate + CO2 <=> 2 Pyruvate (R00226, EC 2.2.1.6). Catalysed by acetolactate synthase I/II/III large subunit: als (LCABL_20650).
3-Methyl-2-oxobutanoic acid <=> L-Valine. L-Valine + 2-Oxoglutarate <=> 3-Methyl-2-oxobutanoic acid + L-Glutamate (R01214, EC 2.6.1.42). Catalysed by branched-chain amino acid aminotransferase: ilvE (LCABL_22070).
2-Oxobutanoate => (S)-2-Aceto-2-hydroxybutanoate. Pyruvate + 2-Oxobutanoate <=> (S)-2-Aceto-2-hydroxybutanoate + CO2 (R08648, EC 2.2.1.6). Catalysed by acetolactate synthase I/II/III large subunit: als.
(S)-3-Methyl-2-oxopentanoic acid <=> L-Isoleucine. L-Isoleucine + 2-Oxoglutarate <=> (S)-3-Methyl-2-oxopentanoic acid + L-Glutamate (R02199, EC 2.6.1.42). Catalysed by branched-chain amino acid aminotransferase: ilvE.
L-Aspartate => 4-Phospho-L-aspartate. ATP + L-Aspartate <=> ADP + 4-Phospho-L-aspartate (R00480, EC 2.7.2.4). Catalysed by aspartate kinase: thrA (LCABL_01010), apk (LCABL_23340).
4-Phospho-L-aspartate => L-Aspartate 4-semialdehyde. L-Aspartate 4-semialdehyde + Orthophosphate + NADP+ <=> 4-Phospho-L-aspartate + NADPH + H+ (R02291, EC 1.2.1.11). Catalysed by aspartate-semialdehyde dehydrogenase: asd (LCABL_01030).
2-Oxoglutarate => Succinyl-CoA. 2-Oxoglutarate + CoA + NAD+ <=> Succinyl-CoA + CO2 + NADH + H+ (R08549, EC 1.2.1.105). Catalysed by dihydrolipoyl dehydrogenase: pdhD (LCABL_15390), bkdD (LCABL_16690).
2-Oxoadipate => Glutaryl-CoA. 2-Oxoadipate + CoA + NAD+ <=> Glutaryl-CoA + CO2 + NADH + H+ (R01933, EC 1.2.1.-). Catalysed by dihydrolipoyl dehydrogenase: pdhD, bkdD.
2-Oxoadipate <=> L-2-Aminoadipate. L-2-Aminoadipate + 2-Oxoglutarate <=> 2-Oxoadipate + L-Glutamate (R01939, EC 2.6.1.39). Catalysed by 2-aminoadipate transaminase: LCABL_28150.
Pyruvate => Acetyl-CoA. Pyruvate + CoA + NAD+ <=> Acetyl-CoA + CO2 + NADH + H+ (R00209, EC 1.2.1.104). Catalysed by pyruvate dehydrogenase E1 component subunit alpha: pdhA (LCABL_15360); pyruvate dehydrogenase E1 component subunit beta: pdhB (LCABL_15370); dihydrolipoyl dehydrogenase: pdhD, bkdD; pyruvate dehydrogenase E2 component (dihydrolipoyllysine-residue acetyltransferase): pdhC (LCABL_15380).
(S)-2-Acetolactate => (R)-Acetoin. (S)-2-Acetolactate <=> (R)-Acetoin + CO2 (R02948, EC 4.1.1.5). Catalysed by acetolactate decarboxylase: aldB (LCABL_20640).
3-Methyl-2-oxobutanoic acid => 2-Methylpropanoyl-CoA. 3-Methyl-2-oxobutanoic acid + CoA + NAD+ <=> 2-Methylpropanoyl-CoA + CO2 + NADH + H+ (R01210, EC 1.2.1.25). Catalysed by 2-oxoisovalerate dehydrogenase E1 component subunit alpha: bkdA (LCABL_16680); 2-oxoisovalerate dehydrogenase E1 component subunit beta: bkdB (LCABL_16670); dihydrolipoyl dehydrogenase: pdhD, bkdD; 2-oxoisovalerate dehydrogenase E2 component (dihydrolipoyl transacylase): bkdC (LCABL_16660).
2-Oxobutanoate <=> (S)-2-Aminobutanoate. (S)-2-Aminobutanoate + 2-Oxoglutarate <=> 2-Oxobutanoate + L-Glutamate (R10991, EC 2.6.1.42). Catalysed by branched-chain amino acid aminotransferase: ilvE.
(S)-3-Methyl-2-oxopentanoic acid => (S)-2-Methylbutanoyl-CoA. (S)-3-Methyl-2-oxopentanoic acid + CoA + NAD+ <=> (S)-2-Methylbutanoyl-CoA + CO2 + NADH + H+ (R03171, EC 1.2.1.25). Catalysed by 2-oxoisovalerate dehydrogenase E1 component subunit alpha: bkdA; 2-oxoisovalerate dehydrogenase E1 component subunit beta: bkdB; dihydrolipoyl dehydrogenase: pdhD, bkdD; 2-oxoisovalerate dehydrogenase E2 component (dihydrolipoyl transacylase): bkdC.
4-Methyl-2-oxopentanoate <=> L-Leucine. L-Leucine + 2-Oxoglutarate <=> 4-Methyl-2-oxopentanoate + L-Glutamate (R01090, EC 2.6.1.42). Catalysed by branched-chain amino acid aminotransferase: ilvE.
4-Methyl-2-oxopentanoate => 3-Methylbutanoyl-CoA. 4-Methyl-2-oxopentanoate + CoA + NAD+ <=> 3-Methylbutanoyl-CoA + CO2 + NADH + H+ (R01651, EC 1.2.1.25). Catalysed by 2-oxoisovalerate dehydrogenase E1 component subunit alpha: bkdA; 2-oxoisovalerate dehydrogenase E1 component subunit beta: bkdB; dihydrolipoyl dehydrogenase: pdhD, bkdD; 2-oxoisovalerate dehydrogenase E2 component (dihydrolipoyl transacylase): bkdC.
L-Alanine <=> Pyruvate. L-Alanine + Glyoxylate <=> Pyruvate + Glycine (R00369, EC 2.6.1.-). Catalysed by 2-aminoadipate transaminase: LCABL_28150.
Links 2-Oxo-5-methylthiopentanoic acid and Homomethionine. 2-Oxo-5-methylthiopentanoic acid + L-Amino acid <=> Homomethionine + 2-Oxo acid (R08622, EC 2.6.1.-). Catalysed by branched-chain amino acid aminotransferase: ilvE.
Links 2-Oxo-6-methylthiohexanoic acid and Dihomomethionine. 2-Oxo-6-methylthiohexanoic acid + L-Amino acid <=> Dihomomethionine + 2-Oxo acid (R08626, EC 2.6.1.-). Catalysed by branched-chain amino acid aminotransferase: ilvE.

Modules complete in this genome
Pyruvate oxidation, pyruvate => acetyl-CoA (M00307)
